FSW8-bin-3_model_KBase_model (celawson87/reverseEcology): Amino sugar and nucleotide sugar metabolism
Organism: an organism or community that the file does not name
9 reactions and 11 genes.
The model file names no subsystems; reactions are grouped by the subsystem or pathway that their identifiers have in BiGG, VMH, KEGG or MetaCyc, so a group may be only a fragment of its pathway.

1. N-Acetyl-D-glucosamine-6-phosphate amidohydrolase, EC 3.5.1.25
   H2O + N-Acetyl-D-glucosamine 6-phosphate <-> Acetate + D-Glucosamine phosphate  (cytosol_0)
   Genes: FSW8-bin-3.genome.CDS.3117

2. D glucosamine 6 phosphate aminohydrolase ketol isomerizing, EC 3.5.99.6
   H2O + D-Glucosamine phosphate -> NH3 + D-fructose-6-phosphate  (cytosol_0)
   Genes: FSW8-bin-3.genome.CDS.3119

3. D-Glucosamine 1-phosphate 1,6-phosphomutase, EC 5.4.2.10
   D-Glucosamine1-phosphate <-> D-Glucosamine phosphate  (cytosol_0)
   Genes: FSW8-bin-3.genome.CDS.2314

4. UDP glucose 4 6 hydro lyase UDP 4 dehydro 6 deoxy D glucose forming, EC 4.2.1.76
   UDP-glucose <-> H2O + UDP-4-oxo-6-deoxy-D-glucose  (cytosol_0)
   Genes: FSW8-bin-3.genome.CDS.422

5. UDP-N-acetylmuramate:NADP+ oxidoreductase, EC 1.1.1.158, 1.3.1.98
   NADP + UDP-MurNAc <-> NADPH + H+ + UDP-N-acetylglucosamine enolpyruvate  (cytosol_0)
   Genes: FSW8-bin-3.genome.CDS.2620

6. Phosphoenolpyruvate UDP N acetyl D glucosamine 1 carboxyvinyl transferase, EC 2.5.1.7
   UDP-N-acetylglucosamine + Phosphoenolpyruvate <-> Phosphate + UDP-N-acetylglucosamine enolpyruvate  (cytosol_0)
   Genes: FSW8-bin-3.genome.CDS.1767

7. Acetyl-CoA:D-glucosamine-1-phosphate N-acetyltransferase, EC 2.3.1.157
   Acetyl-CoA + D-Glucosamine1-phosphate -> CoA + H+ + N-Acetyl-D-glucosamine1-phosphate  (cytosol_0)
   Genes: (FSW8-bin-3.genome.CDS.3029 or FSW8-bin-3.genome.CDS.116) and (FSW8-bin-3.genome.CDS.116 or FSW8-bin-3.genome.CDS.3029)

8. UTP:N-acetyl-alpha-D-glucosamine-1-phosphate uridylyltransferase, EC 2.7.7.23
   UTP + N-Acetyl-D-glucosamine1-phosphate <-> PPi + UDP-N-acetylglucosamine  (cytosol_0)
   Genes: ((FSW8-bin-3.genome.CDS.3029 or FSW8-bin-3.genome.CDS.116) and (FSW8-bin-3.genome.CDS.3029 or FSW8-bin-3.genome.CDS.116)) or ((FSW8-bin-3.genome.CDS.1686 or FSW8-bin-3.genome.CDS.1908))

9. UDP-N-acetyl-D-glucosamine 4-epimerase, EC 5.1.3.2, 5.1.3.7
   UDP-N-acetylglucosamine <-> UDP-N-acetyl-D-galactosamine  (cytosol_0)
   Genes: FSW8-bin-3.genome.CDS.2091